A KEGG organism pathway
Organism: Bacillus velezensis YAU B9601-Y2 (Prokaryotes > Bacteria > Bacilli > Bacillus) (part 6 of 8)
The steps and any description are KEGG's general ones. This genome's genes are matched to them by orthology.

Further reactions:
  L-erythro-4-Hydroxyglutamate <=> L-4-Hydroxyglutamate semialdehyde. L-erythro-4-Hydroxyglutamate + NADH + H+ <=> L-4-Hydroxyglutamate semialdehyde + NAD+ + H2O (R05051, EC 1.2.1.88). Catalysed by 1-pyrroline-5-carboxylate dehydrogenase: rocA1, rocA3.
  (4R)-4-Hydroxy-2-oxoglutarate <=> L-erythro-4-Hydroxyglutamate. D-Aspartate + (4R)-4-Hydroxy-2-oxoglutarate <=> Oxaloacetate + L-erythro-4-Hydroxyglutamate (R05053, EC 2.6.1.21). Catalysed by D-alanine transaminase: dat (BANAU_0894).
  Glyoxylate <=> Glycolate. Glycolate + Acceptor <=> Glyoxylate + Reduced acceptor (R00476, EC 1.1.99.14). Catalysed by glycolate dehydrogenase FAD-linked subunit: glcD; glycolate dehydrogenase iron-sulfur subunit: glcF.
  Pyridoxine <=> Pyridoxine phosphate. ATP + Pyridoxine <=> ADP + Pyridoxine phosphate (R01909, EC 2.7.1.35). Catalysed by pyridoxine kinase: thiD3 (BANAU_3707).
  Glycine <=> L-2-Amino-3-oxobutanoic acid. Acetyl-CoA + Glycine <=> CoA + L-2-Amino-3-oxobutanoic acid (R00371, EC 2.3.1.29). Catalysed by glycine C-acetyltransferase: kbl (BANAU_1655).
  L-Threonine <=> L-2-Amino-3-oxobutanoic acid. L-Threonine + NAD+ <=> L-2-Amino-3-oxobutanoic acid + NADH + H+ (R01465, EC 1.1.1.103). Catalysed by threonine 3-dehydrogenase: tdh (BANAU_1654).
  Acetate <=> Acetyl adenylate. ATP + Acetate <=> Diphosphate + Acetyl adenylate (R00316, EC 6.2.1.1). Catalysed by acetyl-CoA synthetase: acsA1, acsA3.
  Acetyl adenylate <=> Acetyl-CoA. Acetyl adenylate + CoA <=> AMP + Acetyl-CoA (R00236, EC 6.2.1.1). Catalysed by acetyl-CoA synthetase: acsA1, acsA3.
  Acetaldehyde <=> Acetate. Acetaldehyde + NAD+ + H2O <=> Acetate + NADH + H+ (R00710, EC 1.2.1.3). Catalysed by aldehyde dehydrogenase (NAD+): dhaS, ywdH, aldX.
  Pyruvate <=> Acetyl phosphate. Pyruvate + Orthophosphate + Oxygen <=> Acetyl phosphate + Hydrogen peroxide + CO2 (R00207, EC 1.2.3.3). Catalysed by pyruvate oxidase: ydaP (BANAU_0393).
  Acetyl phosphate <=> Acetate. Acetyl phosphate + H2O <=> Acetate + Orthophosphate (R00317, EC 3.6.1.7). Catalysed by acylphosphatase: yflL (BANAU_0701).
  Pyruvate <=> Acetyl-CoA. Pyruvate + CoA + NAD+ <=> Acetyl-CoA + CO2 + NADH + H+ (R00209, EC 1.2.1.104). Catalysed by pyruvate dehydrogenase E1 component subunit alpha: pdhA (BANAU_1379); pyruvate dehydrogenase E1 component subunit beta: pdhB (BANAU_1380); dihydrolipoyl dehydrogenase: acoL, pdhD, BANAU_2386; pyruvate dehydrogenase E2 component (dihydrolipoyllysine-residue acetyltransferase): acoC (BANAU_0751), pdhC (BANAU_1381).
  Pyruvate <=> (S)-Lactate. (S)-Lactate + NAD+ <=> Pyruvate + NADH + H+ (R00703, EC 1.1.1.27). Catalysed by L-lactate dehydrogenase: ldh (BANAU_0271).
  Pyruvate <=> L-Cysteine. L-Cysteine + H2O <=> Hydrogen sulfide + Pyruvate + Ammonia (R00782, EC 4.4.1.1, 4.4.1.13). Catalysed by cysteine-S-conjugate beta-lyase: yjcJ; cysteine-S-conjugate beta-lyase: patB; cystathionine gamma-lyase / homocysteine desulfhydrase: yrhB.
  L-Cystine <=> Thiocysteine. L-Cystine + H2O <=> Pyruvate + Ammonia + Thiocysteine (R02408, EC 4.4.1.1, 4.4.1.13). Catalysed by cysteine-S-conjugate beta-lyase: yjcJ; cysteine-S-conjugate beta-lyase: patB; cystathionine gamma-lyase / homocysteine desulfhydrase: yrhB.
  L-Cysteate <=> 3-Sulfopyruvate. L-Cysteate + 2-Oxoglutarate <=> 3-Sulfopyruvate + L-Glutamate (R02433, EC 2.6.1.1). Catalysed by aspartate aminotransferase: aatA, aspB; aspartate aminotransferase: yhdR.
  Pyruvate <=> D-Alanine. D-Alanine + 2-Oxoglutarate <=> Pyruvate + D-Glutamate (R01148, EC 2.6.1.21). Catalysed by D-alanine transaminase: dat.
  D-Alanine <=> D-Alanyl-D-alanine. ATP + 2 D-Alanine <=> ADP + Orthophosphate + D-Alanyl-D-alanine (R01150, EC 6.3.2.4). Catalysed by D-alanine-D-alanine ligase: ddl (BANAU_0420).
  D-Alanine <=> O-D-Alanyl-poly(ribitol phosphate). ATP + D-Alanine + Poly(ribitol phosphate) <=> AMP + Diphosphate + O-D-Alanyl-poly(ribitol phosphate) (R02718, EC 6.1.1.13). Catalysed by D-alanine--poly(phosphoribitol) ligase subunit 1: dltA (BANAU_3753); D-alanine--poly(phosphoribitol) ligase subunit 2: dltC (BANAU_3755).
  Pyruvate <=> D-Alanine. D-Amino acid + Pyruvate <=> 2-Oxo acid + D-Alanine (R01344, EC 2.6.1.21). Catalysed by D-alanine transaminase: dat.
  L-Cysteine <=> D-Cysteine (R00903, EC 5.1.1.10). Catalysed by amino-acid racemase: racX.
  3-Sulfinylpyruvate <=> 3-Sulfino-L-alanine. 3-Sulfino-L-alanine + 2-Oxoglutarate <=> 3-Sulfinylpyruvate + L-Glutamate (R02619, EC 2.6.1.1). Catalysed by aspartate aminotransferase: aatA, aspB; aspartate aminotransferase: yhdR.
  L-Cysteine + [Enzyme]-cysteine <=> [Enzyme]-S-sulfanylcysteine. [Enzyme]-cysteine + L-Cysteine <=> [Enzyme]-S-sulfanylcysteine + L-Alanine (R07460, EC 2.8.1.7). Catalysed by cysteine desulfurase: yrvO (BANAU_2671), nifS (BANAU_2703), nifZ (BANAU_2870).
  Taurine <=> Sulfoacetaldehyde. Taurine + Pyruvate <=> Sulfoacetaldehyde + L-Alanine (R05652, EC 2.6.1.77). Catalysed by taurine-pyruvate aminotransferase: yhxA (BANAU_0857).
  Mercaptopyruvate <=> L-Cysteine. L-Cysteine + 2-Oxoglutarate <=> Mercaptopyruvate + Glutamate (R00896, EC 2.6.1.1). Catalysed by aspartate aminotransferase: aatA, aspB; aspartate aminotransferase: yhdR.
  Phosphoenolpyruvate <=> Pyruvate. Nucleoside triphosphate + Pyruvate <=> NDP + Phosphoenolpyruvate (R02320, EC 2.7.1.40). Catalysed by pyruvate kinase: pykA.
  Oxaloacetate <=> L-Aspartate. L-Aspartate + H2O + Oxygen <=> Oxaloacetate + Ammonia + Hydrogen peroxide (R00357, EC 1.4.3.16). Catalysed by L-aspartate oxidase: nadB.
  2-Oxoglutarate <=> Succinyl-CoA. 2-Oxoglutarate + CoA + NAD+ <=> Succinyl-CoA + CO2 + NADH + H+ (R08549, EC 1.2.1.105). Catalysed by 2-oxoglutarate dehydrogenase E1 component: odhA; dihydrolipoyl dehydrogenase: acoL, pdhD, BANAU_2386; 2-oxoglutarate dehydrogenase E2 component (dihydrolipoamide succinyltransferase): odhB.
  D-Glutamate <=> D-Glutamine. D-Glutamine + H2O <=> D-Glutamate + Ammonia (R01579, EC 3.5.1.2). Catalysed by glutaminase: ybgJ, ylaM2; phosphoribosylformylglycinamidine synthase subunit PurQ / glutaminase: purQ.
  L-Glutamine <=> D-Glutamine (R00579, EC 5.1.1.10). Catalysed by amino-acid racemase: racX.
  2-Hydroxy-6-oxoocta-2,4,7-trienoate <=> 3-Vinylcatechol. 3-Vinylcatechol + Oxygen <=> 2-Hydroxy-6-oxoocta-2,4,7-trienoate (R05404, EC 1.13.11.2). Catalysed by catechol 2,3-dioxygenase: yfiE.
  (S)-3-Hydroxyisobutyrate <=> (S)-Methylmalonate semialdehyde. (S)-3-Hydroxyisobutyrate + NAD+ <=> (S)-Methylmalonate semialdehyde + NADH + H+ (R05066, EC 1.1.1.31). Catalysed by 3-hydroxyisobutyrate dehydrogenase: ykwC (BANAU_1308).
  (S)-Methylmalonate semialdehyde <=> Propanoyl-CoA. (S)-Methylmalonate semialdehyde + CoA + NAD+ <=> Propanoyl-CoA + CO2 + NADH + H+ (R00935, EC 1.2.1.27). Catalysed by malonate-semialdehyde dehydrogenase (acetylating) / methylmalonate-semialdehyde dehydrogenase: iolA.
  (S)-Methylmalonate semialdehyde <=> Methylmalonate. (S)-Methylmalonate semialdehyde + NAD+ + H2O <=> Methylmalonate + NADH + H+ (R03869, EC 1.2.1.3). Catalysed by aldehyde dehydrogenase (NAD+): dhaS, ywdH, aldX.
  (S)-Methylmalonate semialdehyde <=> L-3-Aminoisobutanoate. L-3-Aminoisobutanoate + 2-Oxoglutarate <=> (S)-Methylmalonate semialdehyde + L-Glutamate (R04188, EC 2.6.1.22). Catalysed by 4-aminobutyrate aminotransferase / (S)-3-amino-2-methylpropionate transaminase / 5-aminovalerate transaminase: gabT.
  2-Methylpropanoyl-CoA <=> [Dihydrolipoyllysine-residue (2-methylpropanoyl)transferase] S-(2-methylpropanoyl)dihydrolipoyllysine. 2-Methylpropanoyl-CoA + Enzyme N6-(dihydrolipoyl)lysine <=> CoA + [Dihydrolipoyllysine-residue (2-methylpropanoyl)transferase] S-(2-methylpropanoyl)dihydrolipoyllysine (R02662, EC 2.3.1.168). Catalysed by 2-oxoisovalerate dehydrogenase E2 component (dihydrolipoyl transacylase): bkdB.
  D-Phenylalanine <=> Phenylpyruvate. D-Phenylalanine + 2-Oxoglutarate <=> Phenylpyruvate + D-Glutamate (R01582, EC 2.6.1.21). Catalysed by D-alanine transaminase: dat.
  4-Hydroxyphenylacetate <=> 3,4-Dihydroxyphenylacetate. 4-Hydroxyphenylacetate + Oxygen + NADH + H+ <=> 3,4-Dihydroxyphenylacetate + NAD+ + H2O (R02698, EC 1.14.14.9). Catalysed by 4-hydroxyphenylacetate 3-monooxygenase: yoaI (BANAU_0209).
  4-Hydroxy-3-methoxy-benzaldehyde <=> Vanillate. 4-Hydroxy-3-methoxy-benzaldehyde + NAD+ + H2O <=> Vanillate + NADH + H+ (R05699, EC 1.2.1.67). Catalysed by vanillin dehydrogenase: yfmT (BANAU_0674).
  Itaconate <=> Itaconyl-CoA. ATP + Itaconate + CoA <=> ADP + Orthophosphate + Itaconyl-CoA (R02404, EC 6.2.1.5). Catalysed by succinyl-CoA synthetase alpha subunit: sucD; succinyl-CoA synthetase beta subunit: sucC.
  Glycerone phosphate <=> Methylglyoxal. Glycerone phosphate <=> Methylglyoxal + Orthophosphate (R01016, EC 4.2.3.3). Catalysed by methylglyoxal synthase: mgsA (BANAU_2214).
  Glycerone phosphate <=> 2-Deoxy-5-keto-D-gluconic acid 6-phosphate. 2-Deoxy-5-keto-D-gluconic acid 6-phosphate <=> 3-Oxopropanoate + Glycerone phosphate (R05378, EC 4.1.2.29). Catalysed by 6-phospho-5-dehydro-2-deoxy-D-gluconate aldolase: fbaB (BANAU_3853).
  2-Deoxy-5-keto-D-gluconic acid 6-phosphate <=> 2-Deoxy-5-keto-D-gluconic acid. 2-Deoxy-5-keto-D-gluconic acid + ATP <=> 2-Deoxy-5-keto-D-gluconic acid 6-phosphate + ADP (R05661, EC 2.7.1.92). Catalysed by 5-dehydro-2-deoxygluconokinase: iolC (BANAU_3860).
  D-Ribulose 5-phosphate <=> D-Ribulose. ATP + D-Ribulose <=> ADP + D-Ribulose 5-phosphate (R01526, EC 2.7.1.16). Catalysed by L-ribulokinase: araB (BANAU_2800).
  GTP <=> Guanosine 3'-diphosphate 5'-triphosphate. ATP + GTP <=> AMP + Guanosine 3'-diphosphate 5'-triphosphate (R00429, EC 2.7.6.5). Catalysed by GTP diphosphokinase / guanosine-3',5'-bis(diphosphate) 3'-diphosphatase: relA (BANAU_2680); GTP pyrophosphokinase: yjbM (BANAU_1067), ywaC (BANAU_3750).
  Guanosine 3',5'-bis(diphosphate) <=> GDP. Guanosine 3',5'-bis(diphosphate) + H2O <=> GDP + Diphosphate (R00336, EC 3.1.7.2). Catalysed by GTP diphosphokinase / guanosine-3',5'-bis(diphosphate) 3'-diphosphatase: relA.
  GDP <=> GTP. GTP + Pyruvate <=> GDP + Phosphoenolpyruvate (R00430, EC 2.7.1.40). Catalysed by pyruvate kinase: pykA.
  Guanine <=> GMP. GMP + Diphosphate <=> Guanine + 5-Phospho-alpha-D-ribose 1-diphosphate (R01229, EC 2.4.2.22, 2.4.2.8). Catalysed by hypoxanthine phosphoribosyltransferase: hprT (BANAU_0068); xanthine phosphoribosyltransferase: xpt (BANAU_2178).
  Xanthine <=> Xanthosine 5'-phosphate. Xanthosine 5'-phosphate + Diphosphate <=> Xanthine + 5-Phospho-alpha-D-ribose 1-diphosphate (R02142, EC 2.4.2.22, 2.4.2.8). Catalysed by hypoxanthine phosphoribosyltransferase: hprT; xanthine phosphoribosyltransferase: xpt.
  Xanthosine 5'-phosphate <=> Xanthosine. Xanthosine 5'-phosphate + H2O <=> Xanthosine + Orthophosphate (R02719, EC 3.1.3.5). Catalysed by 5'-nucleotidase: yhcR, yunD; 2',3'-cyclic-nucleotide 2'-phosphodiesterase / 3'-nucleotidase / 5'-nucleotidase: yfkN.
  Xanthosine <=> Xanthine. Xanthosine + Orthophosphate <=> Xanthine + alpha-D-Ribose 1-phosphate (R02297, EC 2.4.2.1). Catalysed by purine-nucleoside phosphorylase: punA; purine-nucleoside phosphorylase: deoD2.
  dGTP <=> dGMP. dGTP + H2O <=> dGMP + Diphosphate (R01855, EC 3.6.1.-). Catalysed by XTP/dITP diphosphohydrolase: ysnA (BANAU_2757).
  Deoxyguanosine <=> dGMP. ATP + Deoxyguanosine <=> ADP + dGMP (R01967, EC 2.7.1.113). Catalysed by deoxyguanosine kinase: dgk (BANAU_0016).
  Deoxyguanosine <=> dGMP. dGMP + H2O <=> Deoxyguanosine + Orthophosphate (R01968, EC 3.1.3.5). Catalysed by 5'-nucleotidase: yhcR, yunD; 2',3'-cyclic-nucleotide 2'-phosphodiesterase / 3'-nucleotidase / 5'-nucleotidase: yfkN.
  Deoxyguanosine <=> Guanine. Deoxyguanosine + Orthophosphate <=> Guanine + 2-Deoxy-D-ribose 1-phosphate (R01969, EC 2.4.2.1). Catalysed by purine-nucleoside phosphorylase: punA; purine-nucleoside phosphorylase: deoD2.
  Dihydrofolate <=> Folate. Dihydrofolate + NAD+ <=> Folate + NADH + H+ (R02235, EC 1.5.1.3). Catalysed by dihydrofolate reductase: folA3, dfrA.
  Folate <=> Tetrahydrofolate. Tetrahydrofolate + 2 NAD+ <=> Folate + 2 NADH + 2 H+ (R00937, EC 1.5.1.3). Catalysed by dihydrofolate reductase: folA3, dfrA.
  Tetrahydrofolate <=> 10-Formyltetrahydrofolate. 10-Formyltetrahydrofolate + H2O <=> Formate + Tetrahydrofolate (R00944, EC 3.5.1.10). Catalysed by formyltetrahydrofolate deformylase: purU (BANAU_1228).
  Folinic acid <=> 5,10-Methenyltetrahydrofolate. ATP + Folinic acid + H+ <=> ADP + Orthophosphate + 5,10-Methenyltetrahydrofolate (R02301, EC 6.3.3.2). Catalysed by 5-formyltetrahydrofolate cyclo-ligase: yqgN (BANAU_2473).
  Tetrahydrofolate <=> 10-Formyltetrahydrofolate. L-Methionyl-tRNA + 10-Formyltetrahydrofolate <=> Tetrahydrofolate + N-Formylmethionyl-tRNA (R03940, EC 2.1.2.9). Catalysed by methionyl-tRNA formyltransferase: fmt (BANAU_1525).
  Tetrahydrofolate <=> 5,10-Methenyltetrahydrofolate. 5'-Phosphoribosylglycinamide + 5,10-Methenyltetrahydrofolate + H2O <=> 5'-Phosphoribosyl-N-formylglycinamide + Tetrahydrofolate (R04326, EC 2.1.2.2). Catalysed by phosphoribosylglycinamide formyltransferase 1: purN.
  Folate <=> Tetrahydrofolate. Tetrahydrofolate + 2 NADP+ <=> Folate + 2 NADPH + 2 H+ (R00940, EC 1.5.1.3). Catalysed by dihydrofolate reductase: folA3, dfrA.
  Dihydrofolate <=> Folate. Dihydrofolate + NADP+ <=> Folate + NADPH + H+ (R02236, EC 1.5.1.3). Catalysed by dihydrofolate reductase: folA3, dfrA.
  Adenosine <=> Adenine. Adenosine + Orthophosphate <=> Adenine + alpha-D-Ribose 1-phosphate (R01561, EC 2.4.2.1). Catalysed by purine-nucleoside phosphorylase: punA; purine-nucleoside phosphorylase: deoD2; purine-nucleoside/S-methyl-5'-thioadenosine phosphorylase / adenosine deaminase: ylmD.
  AMP <=> Adenine. AMP + Diphosphate <=> Adenine + 5-Phospho-alpha-D-ribose 1-diphosphate (R00190, EC 2.4.2.7). Catalysed by adenine phosphoribosyltransferase: apt (BANAU_2681).
  dATP <=> dADP. dATP + Pyruvate <=> dADP + Phosphoenolpyruvate (R01138, EC 2.7.1.40). Catalysed by pyruvate kinase: pykA.
  dADP <=> dAMP. ATP + dAMP <=> ADP + dADP (R01547, EC 2.7.4.3). Catalysed by adenylate kinase: adk.
  dAMP <=> Deoxyadenosine. dAMP + H2O <=> Deoxyadenosine + Orthophosphate (R02088, EC 3.1.3.5). Catalysed by 5'-nucleotidase: yhcR, yunD; 2',3'-cyclic-nucleotide 2'-phosphodiesterase / 3'-nucleotidase / 5'-nucleotidase: yfkN.
  Deoxyadenosine <=> Adenine. Deoxyadenosine + Orthophosphate <=> Adenine + 2-Deoxy-D-ribose 1-phosphate (R02557, EC 2.4.2.1). Catalysed by purine-nucleoside phosphorylase: punA; purine-nucleoside phosphorylase: deoD2.
  dAMP <=> Deoxyadenosine. ATP + Deoxyadenosine <=> ADP + dAMP (R02089, EC 2.7.1.76). Catalysed by deoxyadenosine/deoxycytidine kinase: dck (BANAU_0015).
  Methanesulfonic acid <=> Sulfite. Methanesulfonic acid + Reduced FMN + Oxygen <=> FMN + Sulfite + H2O + Formaldehyde (R10206, EC 1.14.14.34, 1.14.14.5). Catalysed by alkanesulfonate monooxygenase: ssuD (BANAU_0818).
  L-Methionine <=> L-Methionine S-oxide. L-Methionine + Thioredoxin disulfide + H2O <=> L-Methionine S-oxide + Thioredoxin (R02025, EC 1.8.4.14). Catalysed by L-methionine (R)-S-oxide reductase: ytsP (BANAU_2875).
  Cob(I)yrinate a,c diamide <=> Adenosyl cobyrinate a,c diamide. Cob(I)yrinate a,c diamide + ATP <=> Adenosyl cobyrinate a,c diamide + Triphosphate (R05220, EC 2.5.1.17). Catalysed by cob(I)alamin adenosyltransferase: yvqK.
  1-(5'-Phosphoribosyl)-5-amino-4-imidazolecarboxamide <=> 5-Amino-4-imidazolecarboxyamide. 1-(5'-Phosphoribosyl)-5-amino-4-imidazolecarboxamide + Diphosphate <=> 5-Amino-4-imidazolecarboxyamide + 5-Phospho-alpha-D-ribose 1-diphosphate (R04378, EC 2.4.2.7). Catalysed by adenine phosphoribosyltransferase: apt.
  Hypoxanthine <=> Adenine. Adenine + H2O <=> Hypoxanthine + Ammonia (R01244, EC 3.5.4.2). Catalysed by adenine deaminase: yerA (BANAU_0612), adeC (BANAU_1362).
  Hypoxanthine <=> Deoxyinosine. Deoxyinosine + Orthophosphate <=> Hypoxanthine + 2-Deoxy-D-ribose 1-phosphate (R02748, EC 2.4.2.1). Catalysed by purine-nucleoside phosphorylase: punA; purine-nucleoside phosphorylase: deoD2.
  IMP <=> Hypoxanthine. IMP + Diphosphate <=> Hypoxanthine + 5-Phospho-alpha-D-ribose 1-diphosphate (R01132, EC 2.4.2.8). Catalysed by hypoxanthine phosphoribosyltransferase: hprT.
  IMP <=> GMP. IMP + Ammonia + NADP+ <=> GMP + NADPH + H+ (R01134, EC 1.7.1.7). Catalysed by GMP reductase: guaC (BANAU_3107).
  Dimethylallyl diphosphate <=> tRNA containing 6-isopentenyladenosine. Dimethylallyl diphosphate + tRNA adenine <=> Diphosphate + tRNA containing 6-isopentenyladenosine (R01122, EC 2.5.1.75). Catalysed by tRNA dimethylallyltransferase: miaA (BANAU_1692).
  3-Methyl-2-oxobutanoic acid <=> L-Valine. L-Valine + H2O + NAD+ <=> 3-Methyl-2-oxobutanoic acid + Ammonia + NADH + H+ (R01434, EC 1.4.1.9). Catalysed by leucine dehydrogenase: bcd (BANAU_2388).
  3-Methyl-2-oxobutanoic acid <=> [Dihydrolipoyllysine-residue (2-methylpropanoyl)transferase] S-(2-methylpropanoyl)dihydrolipoyllysine. 3-Methyl-2-oxobutanoic acid + Enzyme N6-(lipoyl)lysine <=> [Dihydrolipoyllysine-residue (2-methylpropanoyl)transferase] S-(2-methylpropanoyl)dihydrolipoyllysine + CO2 (R01701, EC 1.2.4.4). Catalysed by 2-oxoisovalerate dehydrogenase E1 component subunit alpha: bkdAA; 2-oxoisovalerate dehydrogenase E1 component subunit beta: bkdAB.
  2-Oxobutanoate <=> 2-(alpha-Hydroxypropyl)thiamine diphosphate. 2-Oxobutanoate + Thiamin diphosphate <=> 2-(alpha-Hydroxypropyl)thiamine diphosphate + CO2 (R10996, EC 1.2.4.4). Catalysed by 2-oxoisovalerate dehydrogenase E1 component subunit alpha: bkdAA; 2-oxoisovalerate dehydrogenase E1 component subunit beta: bkdAB.
  2-(alpha-Hydroxypropyl)thiamine diphosphate <=> Enzyme N6-(S-propyldihydrolipoyl)lysine. 2-(alpha-Hydroxypropyl)thiamine diphosphate + Enzyme N6-(lipoyl)lysine <=> Enzyme N6-(S-propyldihydrolipoyl)lysine + Thiamin diphosphate (R10997, EC 1.2.4.4). Catalysed by 2-oxoisovalerate dehydrogenase E1 component subunit alpha: bkdAA; 2-oxoisovalerate dehydrogenase E1 component subunit beta: bkdAB.
  (S)-3-Methyl-2-oxopentanoic acid <=> L-Isoleucine. L-Isoleucine + NAD+ + H2O <=> (S)-3-Methyl-2-oxopentanoic acid + Ammonia + NADH + H+ (R02196, EC 1.4.1.9). Catalysed by leucine dehydrogenase: bcd.
  (S)-3-Methyl-2-oxopentanoic acid <=> [Dihydrolipoyllysine-residue (2-methylpropanoyl)transferase] S-(2-methylbutanoyl)dihydrolipoyllysine. (S)-3-Methyl-2-oxopentanoic acid + Enzyme N6-(lipoyl)lysine <=> [Dihydrolipoyllysine-residue (2-methylpropanoyl)transferase] S-(2-methylbutanoyl)dihydrolipoyllysine + CO2 (R04225, EC 1.2.4.4). Catalysed by 2-oxoisovalerate dehydrogenase E1 component subunit alpha: bkdAA; 2-oxoisovalerate dehydrogenase E1 component subunit beta: bkdAB.
  (S)-2-Methylbutanoyl-CoA <=> [Dihydrolipoyllysine-residue (2-methylpropanoyl)transferase] S-(2-methylbutanoyl)dihydrolipoyllysine. (S)-2-Methylbutanoyl-CoA + Enzyme N6-(dihydrolipoyl)lysine <=> CoA + [Dihydrolipoyllysine-residue (2-methylpropanoyl)transferase] S-(2-methylbutanoyl)dihydrolipoyllysine (R03174, EC 2.3.1.168). Catalysed by 2-oxoisovalerate dehydrogenase E2 component (dihydrolipoyl transacylase): bkdB.
  alpha-D-Glucose <=> D-Fructose (R00878, EC 5.3.1.5). Catalysed by xylose isomerase: xylA (BANAU_1859).
  D-Fructose <=> D-Fructose 6-phosphate. ATP + D-Fructose <=> ADP + D-Fructose 6-phosphate (R00760, EC 2.7.1.4). Catalysed by fructokinase: ydjE (BANAU_0567), ydhR (BANAU_3773).
  D-Fructose 1-phosphate <=> Glycerone phosphate. D-Fructose 1-phosphate <=> Glycerone phosphate + D-Glyceraldehyde (R02568, EC 4.1.2.13). Catalysed by fructose-bisphosphate aldolase, class II: fbaA.
  D-Fructose 1-phosphate <=> D-Fructose 1,6-bisphosphate. ATP + D-Fructose 1-phosphate <=> ADP + D-Fructose 1,6-bisphosphate (R13203, EC 2.7.1.56). Catalysed by 1-phosphofructokinase: fruK (BANAU_1349).
  D-Mannose <=> D-Mannose 6-phosphate. Protein N(pi)-phospho-L-histidine + D-Mannose <=> Protein histidine + D-Mannose 6-phosphate (R02630, EC 2.7.1.191). Catalysed by mannose PTS system EIIBCA component: manP (BANAU_2577).
  D-Fructose <=> D-Fructose 1-phosphate. Protein N(pi)-phospho-L-histidine + D-Fructose <=> Protein histidine + D-Fructose 1-phosphate (R03232, EC 2.7.1.202). Catalysed by fructose PTS system EIIBC or EIIC component: fruA (BANAU_1350).
  alpha-D-Glucose <=> beta-D-Glucose (R01602, EC 5.1.3.3). Catalysed by aldose 1-epimerase: yoxA.
  beta-D-Glucose <=> beta-D-Glucose 6-phosphate. ATP + beta-D-Glucose <=> ADP + beta-D-Glucose 6-phosphate (R01600, EC 2.7.1.2). Catalysed by glucokinase: glcK.
  alpha-D-Glucose <=> Dextrin. Dextrin + H2O <=> D-Glucose + Dextrin (R01791, EC 3.2.1.10). Catalysed by oligo-1,6-glucosidase: ycdG (BANAU_0252), malL (BANAU_3362).
  alpha-D-Glucose 6-phosphate <=> alpha-D-Glucose. Protein N(pi)-phospho-L-histidine + D-Glucose <=> Protein histidine + alpha-D-Glucose 6-phosphate (R02738, EC 2.7.1.199). Catalysed by sugar PTS system EIIA component: ypqE (BANAU_2189); glucose PTS system EIICBA or EIICB component: ptsG (BANAU_1302).
  CTP <=> CMP. CTP + H2O <=> CMP + Diphosphate (R00515, EC 3.6.1.-). Catalysed by nucleoside triphosphate pyrophosphatase: maf (BANAU_2720).
  CMP <=> Cytidine. CMP + H2O <=> Cytidine + Orthophosphate (R00511, EC 3.1.3.5). Catalysed by 5'-nucleotidase: yhcR, yunD; 2',3'-cyclic-nucleotide 2'-phosphodiesterase / 3'-nucleotidase / 5'-nucleotidase: yfkN.
  Cytidine <=> Uridine. Cytidine + H2O <=> Uridine + Ammonia (R01878, EC 3.5.4.5). Catalysed by cytidine deaminase: cdd (BANAU_2510).
  Cytidine <=> Cytosine. Cytidine + Orthophosphate <=> Cytosine + alpha-D-Ribose 1-phosphate (R02296, EC 2.4.2.2). Catalysed by pyrimidine-nucleoside phosphorylase: pdp.
  CMP <=> Cytidine. ATP + Cytidine <=> ADP + CMP (R00513, EC 2.7.1.48). Catalysed by uridine kinase: udk (BANAU_2651).
  CMP <=> Cytidine. UTP + Cytidine <=> UDP + CMP (R00516). Catalysed by uridine kinase: udk.
  CMP <=> Cytidine. GTP + Cytidine <=> GDP + CMP (R00517, EC 2.7.1.48). Catalysed by uridine kinase: udk.
  CMP <=> Cytidine. dATP + Cytidine <=> dADP + CMP (R01548). Catalysed by uridine kinase: udk.
  CMP <=> Cytidine. dGTP + Cytidine <=> dGDP + CMP (R02091). Catalysed by uridine kinase: udk.
  CMP <=> Cytidine. dCTP + Cytidine <=> dCDP + CMP (R02371). Catalysed by uridine kinase: udk.
  CMP <=> Cytidine. dUTP + Cytidine <=> dUDP + CMP (R02372). Catalysed by uridine kinase: udk.
  CDP <=> CMP. ATP + CMP <=> ADP + CDP (R00512, EC 2.7.4.25). Catalysed by CMP/dCMP kinase: cmk (BANAU_2256).
  dUDP <=> dUMP. ATP + dUMP <=> ADP + dUDP (R02098, EC 2.7.4.9). Catalysed by dTMP kinase: tmk.
  dUMP <=> dCMP. dCMP + H2O <=> dUMP + Ammonia (R01663, EC 3.5.4.12). Catalysed by dCMP deaminase: comEB (BANAU_2540).
  L-Lysine <=> (3S)-3,6-Diaminohexanoate (R00461, EC 5.4.3.2). Catalysed by lysine 2,3-aminomutase: kamA (BANAU_2076).
  D-Lysine <=> 6-Amino-2-oxohexanoate. D-Lysine + 2-Oxo acid <=> 6-Amino-2-oxohexanoate + D-Amino acid (R02851, EC 2.6.1.21). Catalysed by D-alanine transaminase: dat.
  L-Serine <=> D-Serine (R00589, EC 5.1.1.10). Catalysed by amino-acid racemase: racX.
  D-Serine <=> Pyruvate. D-Serine <=> Pyruvate + Ammonia (R00221, EC 4.3.1.18). Catalysed by D-serine dehydratase: dsdA (BANAU_2342).
  L-Serine <=> Dehydroalanine. L-Serine <=> Dehydroalanine + H2O (R00590, EC 4.3.1.17). Catalysed by L-serine dehydratase: sdaAB, sdaAA.
  L-Serine <=> 5,10-Methylenetetrahydromethanopterin. L-Serine + 5,6,7,8-Tetrahydromethanopterin <=> 5,10-Methylenetetrahydromethanopterin + Glycine + H2O (R09099, EC 2.1.2.1). Catalysed by glycine hydroxymethyltransferase: glyA.
  Chitosan <=> D-Glucosaminide. Chitosan + H2O <=> D-Glucosaminide + Chitosan (R02833, EC 3.2.1.132). Catalysed by chitosanase: csn (BANAU_3164).
  Chitobiose <=> N-Acetyl-D-glucosamine. Chitobiose + H2O <=> 2 N-Acetyl-D-glucosamine (R00022, EC 3.2.1.52). Catalysed by beta-N-acetylhexosaminidase: ybbD (BANAU_0170).
  Uroporphyrinogen I <=> Coproporphyrinogen I. Uroporphyrinogen I <=> Coproporphyrinogen I + 4 CO2 (R04972, EC 4.1.1.37). Catalysed by uroporphyrinogen decarboxylase: hemE.
  Heme <=> Heme O. Heme + H2O + trans,trans-Farnesyl diphosphate <=> Heme O + Diphosphate (R07411, EC 2.5.1.141). Catalysed by heme o synthase: ctaO (BANAU_0762), ctaB (BANAU_1442).
  Heme O <=> Heme A. Heme O + H2O + 2 Acceptor <=> Heme A + 2 Reduced acceptor (R07412, EC 1.17.99.9). Catalysed by heme a synthase: ctaA (BANAU_1441).
  Hydroxyproline <=> L-1-Pyrroline-3-hydroxy-5-carboxylate. Hydroxyproline + NAD+ <=> L-1-Pyrroline-3-hydroxy-5-carboxylate + NADH + H+ (R03291, EC 1.5.1.2). Catalysed by pyrroline-5-carboxylate reductase: proH, proI.
  Hydroxyproline <=> L-1-Pyrroline-3-hydroxy-5-carboxylate. Hydroxyproline + NADP+ <=> L-1-Pyrroline-3-hydroxy-5-carboxylate + NADPH + H+ (R03293, EC 1.5.1.2). Catalysed by pyrroline-5-carboxylate reductase: proH, proI.
  alpha-D-Ribose 1-phosphate <=> D-Ribose 5-phosphate (R01057, EC 5.4.2.2, 5.4.2.7). Catalysed by phosphoglucomutase: yhxB; phosphopentomutase: drm (BANAU_2312).
  UMP <=> UTP. UTP + H2O <=> UMP + Diphosphate (R00662, EC 3.6.1.-). Catalysed by nucleoside triphosphate pyrophosphatase: maf.
  UMP <=> Uridine. UMP + H2O <=> Uridine + Orthophosphate (R00963, EC 3.1.3.5). Catalysed by 5'-nucleotidase: yhcR, yunD; 2',3'-cyclic-nucleotide 2'-phosphodiesterase / 3'-nucleotidase / 5'-nucleotidase: yfkN.
  UMP <=> Uracil. UMP + Diphosphate <=> Uracil + 5-Phospho-alpha-D-ribose 1-diphosphate (R00966, EC 2.4.2.9). Catalysed by uracil phosphoribosyltransferase: upp (BANAU_3594); pyrimidine operon attenuation protein / uracil phosphoribosyltransferase: pyrR (BANAU_1498).
  UMP <=> Uridine. UTP + Uridine <=> UDP + UMP (R00967). Catalysed by uridine kinase: udk.
  UMP <=> Uridine. GTP + Uridine <=> GDP + UMP (R00968, EC 2.7.1.48). Catalysed by uridine kinase: udk.
  UMP <=> Uridine. ITP + Uridine <=> IDP + UMP (R00970). Catalysed by uridine kinase: udk.
  UMP <=> Uridine. dGTP + Uridine <=> dGDP + UMP (R01880). Catalysed by uridine kinase: udk.
  UMP <=> Uridine. dTTP + Uridine <=> dTDP + UMP (R02097). Catalysed by uridine kinase: udk.
  UMP <=> Uridine. dCTP + Uridine <=> dCDP + UMP (R02327). Catalysed by uridine kinase: udk.
  UMP <=> Uridine. dUTP + Uridine <=> dUDP + UMP (R02332). Catalysed by uridine kinase: udk.
  Thiamin diphosphate <=> Thiamin monophosphate. Thiamin diphosphate + H2O <=> Thiamin monophosphate + Orthophosphate (R00615, EC 3.6.1.-). Catalysed by ribosome biogenesis GTPase / thiamine phosphate phosphatase: engC.
  Thiamin diphosphate <=> Thiamin triphosphate. Thiamin diphosphate + ADP <=> Thiamin triphosphate + AMP (R11319, EC 2.7.4.3). Catalysed by adenylate kinase: adk.
  Inositol 1-phosphate <=> myo-Inositol. Inositol 1-phosphate + H2O <=> myo-Inositol + Orthophosphate (R01185, EC 3.1.3.25). Catalysed by myo-inositol-1(or 4)-monophosphatase: yktc1, suhB1.
  myo-Inositol <=> 2,4,6/3,5-Pentahydroxycyclohexanone. myo-Inositol + NAD+ <=> 2,4,6/3,5-Pentahydroxycyclohexanone + NADH + H+ (R01183, EC 1.1.1.18). Catalysed by myo-inositol 2-dehydrogenase / D-chiro-inositol 1-dehydrogenase: iolG (BANAU_3856).
  2,4,6/3,5-Pentahydroxycyclohexanone <=> 3D-3,5/4-Trihydroxycyclohexane-1,2-dione. 2,4,6/3,5-Pentahydroxycyclohexanone <=> 3D-3,5/4-Trihydroxycyclohexane-1,2-dione + H2O (R02782, EC 4.2.1.44). Catalysed by inosose dehydratase: iolE (BANAU_3858).
  3D-3,5/4-Trihydroxycyclohexane-1,2-dione <=> 5-Deoxy-D-glucuronate. 3D-3,5/4-Trihydroxycyclohexane-1,2-dione + H2O <=> 5-Deoxy-D-glucuronate (R08603, EC 3.7.1.22). Catalysed by 3D-(3,5/4)-trihydroxycyclohexane-1,2-dione acylhydrolase (decyclizing): iolD (BANAU_3859).
  5-Deoxy-D-glucuronate <=> 2-Deoxy-5-keto-D-gluconic acid (R08503, EC 5.3.1.30). Catalysed by 5-deoxy-glucuronate isomerase: iolB (BANAU_3861).

Name of this pathway: Metabolic pathways - Bacillus velezensis YAU B9601-Y2
KEGG pathway bya01100
